Organism: Rattus norvegicus
Category: Metabolic
Propagated by homology from PW019703

Reactions among these elements
1. Dihydroxyacetone phosphate + NADH => Glycerol 3-phosphate + NAD; catalyst: Glycerol-3-phosphate dehydrogenase [NAD(+)], cytoplasmic
2. Stearoyl-CoA + Glycerol 3-phosphate => Coenzyme A + LysoPA(18:0/0:0); catalyst: Glycerol-3-phosphate acyltransferase (Gpat2), glycerol-3-phosphate acyltransferase
3. LysoPA(18:0/0:0) + Clupanodonoyl-CoA => Coenzyme A + PA(18:0/22:5(7Z,10Z,13Z,16Z,19Z)); catalyst: 1-Acyl-sn-glycerol-3-phosphate acyltransferase
4. PA(18:0/22:5(7Z,10Z,13Z,16Z,19Z)) + Water => DG(18:0/22:5(7Z,10Z,13Z,16Z,19Z)/0:0) + Phosphate; catalyst: Phosphatidate phosphatase
5. DG(18:0/22:5(7Z,10Z,13Z,16Z,19Z)/0:0) + γ-Linolenoyl-CoA => TG(18:0/22:5(7Z,10Z,13Z,16Z,19Z)/18:3(6Z,9Z,12Z)) + Coenzyme A; catalyst: Diacylglycerol O-acyltransferase

Proteins
Glycerol-3-phosphate dehydrogenase [NAD(+)], cytoplasmic (Gpd1, Q5I0F4)

Metabolites
Clupanodonoyl-CoA; Coenzyme A; DG(18:0/22:5(7Z,10Z,13Z,16Z,19Z)/0:0); Dihydroxyacetone phosphate; Glycerol 3-phosphate; Hydrogen Ion; LysoPA(18:0/0:0); NAD; NADH; PA(18:0/22:5(7Z,10Z,13Z,16Z,19Z)); Phosphate; Stearoyl-CoA; TG(18:0/22:5(7Z,10Z,13Z,16Z,19Z)/18:3(6Z,9Z,12Z)); Water; γ-Linolenoyl-CoA

Summary
A triglyceride (TG, triacylglycerol, TAG, or triacylglyceride) is an ester derived from glycerol and three fatty acids. Triglycerides are the main constituents of body fat in humans and other animals, as well as vegetable fat. They are also present in the blood to enable the bidirectional transference of adipose fat and blood glucose from the liver, and are a major component of human skin oils. (Wikipedia) De novo biosynthesis of triglycerides is also known as the phosphatidic acid pathway, and it is mainly associated with the liver and adipose tissue. All membrane-localized enzymes are coloured dark green in the image. First, dihydroxyacetone phosphate (or glycerone phosphate) from glycolysis is used by the cytosolic enzyme glycerol-3-phosphate dehydrogenase [NAD(+)] to synthesize sn-glycerol 3-phosphate. Second, the mitochondrial outer membrane enzyme glycerol-3-phosphate acyltransferase esterifies an acyl-group to the sn-1 position of sn-glycerol 3-phosphate to form 1-acyl-sn-glycerol 3-phosphate (lysophosphatidic acid or LPA). The next three steps are localized to the endoplasmic reticulum membrane. The enzyme 1-acyl-sn-glycerol-3-phosphate acyltransferase converts LPA into phosphatidic acid (1,2-diacyl-sn-glycerol 3-phosphate) by esterifying an acyl-group to the sn-2 position of the glycerol backbone. Next, magnesium-dependent phosphatidate phosphatase catalyzes the conversion of phosphatidic acid into diacylglycerol. Last, the enzyme diacylglycerol O-acyltransferase synthesizes triacylglycerol from diacylglycerol and a fatty acyl-CoA.

Pathway: De Novo Triacylglycerol Biosynthesis TG(18:0/22:5(7Z,10Z,13Z,16Z,19Z)/18:3(6Z,9Z,12Z)) (PW170479)